isoprene biosynthesis II (engineered) in Streptococcus constellatus subsp. constellatus
Subsystem of Generated by homology with MetaCyc database (JunGeng/Microbiota-D3), a genome-scale metabolic model of Streptococcus constellatus subsp. constellatus. It holds 5 reactions and 5 genes.

1. diphosphomevalonate decarboxylase;mevalonate diphosphate decarboxylase (DIPHOSPHOMEVALONTE-DECARBOXYLASE-RXN), EC 4.1.1.33
   ATP + (R)-mevalonate diphosphate -> ADP + CO2 + isopentenyl diphosphate + phosphate  (system)
   Genes: mvaD [WP_006270634.1]
   Rhea 23733; KEGG R01121

2. isopentenyl-diphosphate Delta-isomerase;isopentenyl-diphosphate delta-isomerase;isopentenyl diphosphate isomerase;isopentenyl pyrophosphate isomerase;IPP isomerase (IPPISOM-RXN), EC 5.3.3.2
   isopentenyl diphosphate <-> dimethylallyl diphosphate  (system)
   Genes: fni [WP_006270648.1]
   Rhea 23287; KEGG R01123

3. acetyl-CoA C-acetyltransferase;acetoacetyl-CoA thiolase;acetyl-CoA acetyltransferase;acetoacetyl-CoA beta-ketothiolase (ACETYL-COA-ACETYLTRANSFER-RXN), EC 2.3.1.9
   2 acetyl-CoA <-> acetoacetyl-CoA + CoA  (system)
   Genes: I6J13_RS02125 [WP_003069049.1] or I6J13_RS08145 [WP_006270641.1]
   Rhea 21039; KEGG R00238

4. hydroxymethylglutaryl CoA synthase;hydroxymethylglutaryl-CoA synthase;hydroxymethyl glutaryl-CoA synthase (HYDROXYMETHYLGLUTARYL-COA-SYNTHASE-RXN), EC 2.3.3.10
   acetoacetyl-CoA + acetyl-CoA + H2O <-> (S)-3-hydroxy-3-methylglutaryl-CoA + CoA + H+  (system)
   Genes: I6J13_RS08150 [WP_006270630.1]
   Rhea 10191; KEGG R01978

5. 3-hydroxy-3-methylglutaryl-CoA reductase;3-hydroxy-3-methylglutaryl coenzyme A reductase;3-hydroxy-3-methylglutaryl-coenzyme A reductase;hydroxymethylglutaryl-CoA reductase;3-hydroxy-3methylglutary-CoA reductase (1.1.1.34-RXN), EC 1.1.1.34
   CoA + (R)-mevalonate + 2 NADP+ <-> (S)-3-hydroxy-3-methylglutaryl-CoA + 2 NADPH + 2 H+  (system)
   Genes: I6J13_RS08145 [WP_006270641.1]
   Rhea 15992; KEGG R02082